# Nitrotoluene degradation - Dehalococcoides mccartyi CG1
KEGG pathway dmx00633
Organism: Dehalococcoides mccartyi CG1 (Prokaryotes > Bacteria > Chloroflexota > Dehalococcoides)
Genes are placed on KEGG's reference pathway by orthology. The organism may not use every step.
Class: Metabolism > Xenobiotics biodegradation and metabolism

Reactions
- 2,4-Diamino-6-nitrotoluene <=> 2,4-Diamino-6-hydroxylaminotoluene (R08034, EC 1.12.99.6, 1.2.7.1). Catalysed by pyruvate ferredoxin oxidoreductase alpha subunit: porA (X792_03355); pyruvate ferredoxin oxidoreductase beta subunit: X792_03360; pyruvate ferredoxin oxidoreductase delta subunit: X792_03350; pyruvate ferredoxin oxidoreductase gamma subunit: X792_03345; anaerobic carbon-monoxide dehydrogenase iron sulfur subunit: X792_05315; hydrogenase small subunit: X792_00725.
